GintestinalisAssemblageEP15 (maureencarey/paradigm): Purine metabolism
Organism: an organism or community that the file does not name
8 reactions and 7 genes.
The model file names no subsystems; reactions are grouped by the subsystem or pathway that their identifiers have in BiGG, VMH, KEGG or MetaCyc, so a group may be only a fragment of its pathway.

reaction | equation | compartment | EC | gene rule | PMID
GCPN: Guanosine 3',5'-cyclic phosphate 5'-nucleotidohydrolase | 3',5'-Cyclic GMP + H2O => GMP | cytosol | 3.1.4.35, 3.1.4.17 | GLP15_4333-t26_1-p1 | -
GMP5N: GMP-5'-nucleotidase | GMP + H2O => Guanosine + H+ + Phosphate | cytosol | 3.1.3.5 | GLP15_1064-t26_1-p1 | -
DGNSK: Deoxyguanosine kinase | ATP + Deoxyguanosine => ADP + DGMP + H+ | cytosol | 2.7.1.113, 2.7.1.145, 2.7.1.74 | GLP15_1290-t26_1-p1 | -
NDPK9: Nucleoside diphosphate kinase  ATPIDP | ATP + IDP => ADP + ITP | cytosol | 2.7.4.6 | GLP15_2014-t26_1-p1 or GLP15_3105-t26_1-p1 | -
AGPOP: DGTP:pyruvate 2-O-phosphotransferase, cytosol | DGDP + H+ + Phosphoenolpyruvate => DGTP + Pyruvate | cytosol | 2.7.1.40 | GLP15_4683-t26_1-p1 | -
GDTP: Guanosine 3'-diphosphate 5'-triphosphate 5'-phosphohydrolase | Guanosine 3'-diphosphate 5'-triphosphate + H2O => 2 H+ + Phosphate + Guanosine 3',5'-bis(diphosphate) | cytosol | 3.6.1.11, 3.6.1.40 | GLP15_201-t26_1-p1 | -
DADNK: Deoxyadenosine kinase | ATP + Deoxyadenosine => ADP + DAMP + H+ | cytosol | 2.7.1.145, 2.7.1.76, 2.7.1.74 | GLP15_1290-t26_1-p1 | -
r0280: DATP:pyruvate O2-phosphotransferase Purine metabolism EC:2.7.1.40 | DADP + H+ + Phosphoenolpyruvate => DATP + Pyruvate | cytosol | 2.7.1.40 | - | -

Genes: GLP15_4333-t26_1-p1, GLP15_1064-t26_1-p1, GLP15_1290-t26_1-p1, GLP15_2014-t26_1-p1, GLP15_3105-t26_1-p1, GLP15_4683-t26_1-p1, GLP15_201-t26_1-p1